AGORA2 Streptococcus pneumoniae PCS70012: Cholesterol metabolism
Organism: Streptococcus pneumoniae PCS70012
3 reactions and 2 genes.

1. Dimethylallyltranstransferase, EC 2.5.1.1
   Dimethylallyl diphosphate + Isopentenyl diphosphate -> Geranyl diphosphate + Diphosphate  (cytosol)
   Genes: PCS70012_RS06470 and unknown genes

2. Geranyltranstransferase, EC 2.5.1.10
   Geranyl diphosphate + Isopentenyl diphosphate -> Farnesyl diphosphate + Diphosphate  (cytosol)
   Genes: unknown gene and PCS70012_RS06470 and unknown genes

3. Farnesyltranstransferase (Trans, Trans, Cis-Geranylgeranyl Diphosphate-Generating), EC 2.5.1.-
   Farnesyl diphosphate + Isopentenyl diphosphate -> Diphosphate + trans,trans,cis-Geranylgeranyl diphosphate  (cytosol)
   Genes: PCS70012_RS10735